One subsystem of Path2Models BMID000000142783, a genome-scale metabolic model of Listeria monocytogenes SLCC2755: 32 reactions and 41 genes.
The model assigns no subsystems; reactions are grouped by the KEGG pathway of their KEGG reaction, so a group may be only a fragment of its pathway. Arrows are two-way because the pipeline did not curate directions.

1. Acetyl-CoA:acetyl-CoA C-acetyltransferase, EC 2.3.1.16, 2.3.1.9
   CoA + acetoacetyl-CoA(4-) <-> 2 acetyl-CoA(4-)  (intracellular)
   Genes: LMOSLCC2755_1419

2. acetyl-CoA:enzyme N6-(dihydrolipoyl)lysine S-acetyltransferase, EC 2.3.1.12
   dihydrolipoylprotein + acetyl-CoA(4-) <-> CoA + [Dihydrolipoyllysine-residue acetyltransferase] S-acetyldihydrolipoyllysine  (intracellular)
   Genes: LMOSLCC2755_1056 or LMOSLCC2755_1054 or LMOSLCC2755_1055 or LMOSLCC2755_1057 or LMOSLCC2755_1373

3. R03270, EC 1.2.4.1
   H(+) + [Dihydrolipoyllysine-residue acetyltransferase] S-acetyldihydrolipoyllysine + Thiamine diphosphate <-> 2-Hydroxyethyl-ThPP + Enzyme N6-(lipoyl)lysine  (intracellular)
   Genes: LMOSLCC2755_1054 or LMOSLCC2755_1055 or LMOSLCC2755_1056 or LMOSLCC2755_1057 or LMOSLCC2755_1373

4. pyruvate:thiamin diphosphate acetaldehydetransferase (decarboxylating), EC 1.2.4.1, 2.2.1.6, 4.1.1.1
   H(+) + H(+) + pyruvate + Thiamine diphosphate <-> CO(2) + 2-Hydroxyethyl-ThPP  (intracellular)
   Genes: LMOSLCC2755_1054 or LMOSLCC2755_1055 or LMOSLCC2755_2037 or LMOSLCC2755_2038 or LMOSLCC2755_2059 or LMOSLCC2755_1056 or LMOSLCC2755_1057 or LMOSLCC2755_1373

5. (S)-malate:NAD+ oxidoreductase (decarboxylating), EC 1.1.1.38, 1.1.1.39, 1.1.1.40, 4.1.1.3
   NAD(+) + (S)-malate <-> NADH(2-) + CO(2) + pyruvate  (intracellular)
   Genes: LMOSLCC2755_1975

6. Pyruvate:oxygen 2-oxidoreductase (phosphorylating), EC 1.2.3.3
   H(+) + pyruvate + dioxygen + phosphate <-> CO(2) + hydrogen peroxide + acetyl phosphate(2-)  (intracellular)
   Genes: LMOSLCC2755_0735

7. acetyl-CoA:phosphate acetyltransferase, EC 2.3.1.8
   CoA + acetyl phosphate(2-) <-> acetyl-CoA(4-) + phosphate  (intracellular)
   Genes: LMOSLCC2755_2166

8. acetyl-CoA:3-methyl-2-oxobutanoate C-acetyltransferase (thioester-hydrolysing, carboxymethyl-forming), EC 2.3.3.13, 4.1.3.12
   H2O + acetyl-CoA(4-) + 3-methyl-2-oxobutanoate <-> H(+) + CoA + (2S)-2-isopropylmalate(2-)  (intracellular)
   Genes: LMOSLCC2755_2040

9. acetaldehyde:NAD+ oxidoreductase (CoA-acetylating), EC 1.2.1.10
   H(+) + NADH(2-) + acetyl-CoA(4-) <-> CoA + acetaldehyde + NAD(+)  (intracellular)
   Genes: LMOSLCC2755_1644

10. (S)-Lactate:NAD+ oxidoreductase, EC 1.1.1.27
   H(+) + NADH(2-) + pyruvate <-> (S)-lactate + NAD(+)  (intracellular)
   Genes: LMOSLCC2755_0208 or LMOSLCC2755_1541 or LMOSLCC2755_1679

11. (S)-Lactate:ferricytochrome-c 2-oxidoreductase, EC 1.1.2.3
   2 H(+) + pyruvate + 2 ferrocytochrome c <-> (S)-lactate + 2 ferricytochrome c  (intracellular)
   Genes: LMOSLCC2755_0208 or LMOSLCC2755_1541 or LMOSLCC2755_1679

12. (S)-Lactate:oxaloacetate oxidoreductase, EC 1.1.99.7
   pyruvate + (S)-malate <-> (S)-lactate + oxaloacetate  (intracellular)
   Genes: LMOSLCC2755_0208 or LMOSLCC2755_1541 or LMOSLCC2755_1679

13. Pyruvate:carbon-dioxide ligase (ADP-forming), EC 6.4.1.1
   pyruvate + ATP + bicarbonate <-> H(+) + oxaloacetate + ADP + phosphate  (intracellular)
   Genes: LMOSLCC2755_1070

14. oxaloacetate carboxy-lyase (pyruvate-forming), EC 1.1.1.38, 1.1.1.40, 4.1.1.-, 4.1.1.3
   H(+) + oxaloacetate <-> CO(2) + pyruvate  (intracellular)
   Genes: LMOSLCC2755_1070

15. pyruvate:ferredoxin 2-oxidoreductase (CoA-acetylating), EC 1.2.7.-, 1.2.7.1
   H(+) + CO(2) + reduced ferredoxin + acetyl-CoA(4-) <-> CoA + oxidized ferredoxin + pyruvate  (intracellular)
   Genes: LMOSLCC2755_1054 or LMOSLCC2755_1055 or LMOSLCC2755_1056 or LMOSLCC2755_1057 or LMOSLCC2755_1373 or LMOSLCC2755_1410 or LMOSLCC2755_1977 or LMOSLCC2755_0827

16. ATP:pyruvate 2-O-phosphotransferase, EC 2.7.1.40
   pyruvate + ATP <-> H(+) + ADP + phosphoenolpyruvate  (intracellular)
   Genes: LMOSLCC2755_1578 or LMOSLCC2755_1989 or LMOSLCC2755_0418

17. ATP:pyruvate,phosphate phosphotransferase, EC 2.7.9.1
   pyruvate + ATP + phosphate <-> H(+) + diphosphate(3-) + AMP + phosphoenolpyruvate  (intracellular)
   Genes: LMOSLCC2755_1928

18. ATP:pyruvate,water phosphotransferase, EC 2.7.9.2
   H2O + pyruvate + ATP <-> 2 H(+) + AMP + phosphoenolpyruvate + phosphate  (intracellular)
   Genes: LMOSLCC2755_0418 or LMOSLCC2755_1578

19. NTP:pyruvate O2-phosphotransferase, EC 2.7.1.40
   pyruvate + ribonucleoside triphosphate <-> ribonucleoside diphosphate + phosphoenolpyruvate  (intracellular)
   Genes: LMOSLCC2755_1578 or LMOSLCC2755_0418

20. ATP:acetate adenylyltransferase, EC 6.2.1.1
   H(+) + acetate + ATP <-> diphosphate(3-) + acetyl AMP  (intracellular)
   Genes: LMOSLCC2755_2743

21. acetyl adenylate:CoA acetyltransferase, EC 6.2.1.1
   H(+) + AMP + acetyl-CoA(4-) <-> CoA + acetyl AMP  (intracellular)
   Genes: LMOSLCC2755_2743

22. diphosphate:acetate phosphotransferase, EC 2.7.2.12
   acetyl phosphate(2-) + phosphate <-> diphosphate(3-) + acetate  (intracellular)
   Genes: LMOSLCC2755_1160 or LMOSLCC2755_1589

23. ATP:acetate phosphotransferase, EC 2.7.2.1, 2.7.2.15
   acetyl phosphate(2-) + ADP <-> acetate + ATP  (intracellular)
   Genes: LMOSLCC2755_1160 or LMOSLCC2755_1589

24. Acetyl-CoA:propanoate CoA-transferase, EC 2.8.3.1
   acetate + propionyl-CoA(4-) <-> acetyl-CoA(4-) + propionate  (intracellular)
   Genes: LMOSLCC2755_2239

25. Acetyl-CoA:formate C-acetyltransferase, EC 1.97.1.4, 2.3.1.54
   CoA + pyruvate <-> acetyl-CoA(4-) + formate  (intracellular)
   Genes: LMOSLCC2755_1410 or LMOSLCC2755_1977 or LMOSLCC2755_1054 or LMOSLCC2755_1055 or LMOSLCC2755_1056 or LMOSLCC2755_1057 or LMOSLCC2755_1373

26. Acetyl-CoA:carbon-dioxide ligase (ADP-forming), EC 6.4.1.2
   H(+) + malonyl-CoA(5-) + ADP + phosphate <-> acetyl-CoA(4-) + ATP + bicarbonate  (intracellular)
   Genes: LMOSLCC2755_1358 or LMOSLCC2755_1359 or LMOSLCC2755_1580 or LMOSLCC2755_1581

27. Acetate:CoA ligase (ADP-forming), EC 6.2.1.13
   CoA + acetate + ATP <-> acetyl-CoA(4-) + ADP + phosphate  (intracellular)
   Genes: LMOSLCC2755_2743

28. Acetyl phosphate phosphohydrolase, EC 3.6.1.7
   H2O + acetyl phosphate(2-) <-> H(+) + acetate + phosphate  (intracellular)
   Genes: LMOSLCC2755_1384

29. enzyme N6-(dihydrolipoyl)lysine:NAD+ oxidoreductase, EC 1.8.1.4
   H(+) + NADH(2-) + Enzyme N6-(lipoyl)lysine <-> dihydrolipoylprotein + NAD(+)  (intracellular)
   Genes: LMOSLCC2755_1057 or LMOSLCC2755_1373 or LMOSLCC2755_1374 or LMOSLCC2755_1375 or LMOSLCC2755_1376 or LMOSLCC2755_1054 or LMOSLCC2755_1055 or LMOSLCC2755_1056

30. (R)-S-Lactoylglutathione methylglyoxal-lyase (isomerizing), EC 4.4.1.5
   methylglyoxal + glutathione <-> (R)-S-lactoylglutathionate(1-)  (intracellular)
   Genes: LMOSLCC2755_0414 or LMOSLCC2755_2235

31. Succinate:ubiquinone oxidoreductase, EC 1.3.5.1
   succinate(2-) + Ubiquinone <-> Ubiquinol + fumarate(2-)  (intracellular)
   Genes: LMOSLCC2755_0357

32. (S)-malate hydro-lyase (fumarate-forming), EC 4.2.1.2
   H2O + fumarate(2-) <-> (S)-malate  (intracellular)
   Genes: LMOSLCC2755_2293

Subsystem: Pyruvate metabolism